One subsystem of AGORA2 Streptococcus mutans UA159, a genome-scale metabolic model of Streptococcus mutans UA159, version 2.01: 4 reactions and 7 genes.

reaction | equation | compartment | EC | gene rule | PMID
CDP-3,6-dideoxy-D-glucose 2-epimerase | CDP-3,6-dideoxy-D-glucose <=> CDP-3,6-dideoxy-D-mannose | cytosol | - | NP_721794.1 or SMU_1437 | -
Glucose-1-Phosphate Thymidylyltransferase | dTTP + D-Glucose 1-phosphate + H+ => dTDP-glucose(2-) + Diphosphate | cytosol | 2.7.7.24 | SMU_1461 or NP_721813.1 | -
DTDPglucose 4, 6-Dehydratase | dTDP-glucose(2-) => dTDP-4-dehydro-6-deoxy-alpha-D-glucose(2-) + H2O | cytosol | 4.2.1.46 | SMU_1457 | -
ATP:D-ribose-5-phosphate 1-phosphotransferase | ATP + alpha-D-Ribose 5-phosphate <=> ADP + H+ + D-Ribose 1,5-bisphosphate | cytosol | - | SMU_1086 or NP_721478.1 | -

Subsystem: Nucleotide sugar metabolism